oleate biosynthesis III (cyanobacteria) in an organism or community that the file does not name
Subsystem of LPlantarum (Anna-cell/mimeco), a genome-scale metabolic model of an organism or community that the file does not name. It holds 17 reactions.

- Acyl-CoA + 2-Acyl-sn-glycerol 3-phosphate -> H+ + CoA + 1,2-diacyl-sn-glycerol 3-phosphate in the cytosol. Acyl-CoA:2-acyl-sn-glycerol-3-phosphate O-acyltransferase (EC 2.3.1.51), no gene assigned.
- H+ + Dodecanoyl-ACP + 1-dodecanoyl-sn-glycerol 3-phosphate -> ACP + 1,2-didodecanoyl-sn-glycerol 3-phosphate in the cytosol. 1-tetradecanoyl-sn-glycerol 3-phosphate O-acyltransferase (n-C12:0) (EC 2.3.1.51), no gene assigned.
- H+ + Myristoyl-ACP + 1-tetradecanoyl-sn-glycerol 3-phosphate <-> ACP + 1,2-ditetradecanoyl-sn-glycerol 3-phosphate in the cytosol. 1-tetradecanoyl-sn-glycerol 3-phosphate O-acyltransferase (n-C14:0) (EC 2.3.1.51), no gene assigned.
- Tetradecenoyl-ACP + 1-tetradec-7-enoyl-sn-glycerol 3-phosphate -> ACP + 1,2-ditetradec-7-enoyl-sn-glycerol 3-phosphate in the cytosol. 1-tetradec-7-enoyl-sn-glycerol 3-phosphate O-acyltransferase (n-C14:1) (EC 2.3.1.51), no gene assigned.
- Palmitoyl-ACP + 1-hexadecanoyl-sn-glycerol 3-phosphate -> ACP + 1,2-dihexadecanoyl-sn-glycerol 3-phosphate in the cytosol. 1-hexadecanoyl-sn-glycerol 3-phosphate O-acyltransferase (n-C16:0) (EC 2.3.1.51), no gene assigned.
- Hexadecenoyl-ACP + 1-hexadec-9-enoyl-sn-glycerol 3-phosphate -> ACP + 1,2-dihexadec-9-enoyl-sn-glycerol 3-phosphate in the cytosol. 1-hexadec-7-enoyl-sn-glycerol 3-phosphate O-acyltransferase (n-C16:1) (EC 2.3.1.51), no gene assigned.
- H+ + Octadecanoyl-ACP + 1-octadecanoyl-sn-glycerol 3-phosphate -> ACP + 1,2-dioctadecanoyl-sn-glycerol 3-phosphate in the cytosol. 1-octadecanoyl-sn-glycerol 3-phosphate O-acyltransferase (n-C18:0) (EC 2.3.1.51), no gene assigned.
- Octadecenoyl-ACP + 1-octadec-11-enoyl-sn-glycerol 3-phosphate -> ACP + 1,2-dioctadec-11-enoyl-sn-glycerol 3-phosphate in the cytosol. 1-octadec-7-enoyl-sn-glycerol 3-phosphate O-acyltransferase (n-C18:1) (EC 2.3.1.51), no gene assigned.
- Palmitoyl-CoA + 1-hexadecanoyl-sn-glycerol 3-phosphate -> CoA + 1,2-dihexadecanoyl-sn-glycerol 3-phosphate in the cytosol. palmitoyl-1-acylglycerol-3-phosphate O-acyltransferase (EC 2.3.1.51), no gene assigned.
- H+ + Myristoyl-CoA + 1-tetradecanoyl-sn-glycerol 3-phosphate -> CoA + 1,2-ditetradecanoyl-sn-glycerol 3-phosphate in the cytosol. myristoyl-1-acylglycerol-3-phosphate O-acyltransferase (EC 2.3.1.51), no gene assigned.
- H+ + strcoa + 1-octadecanoyl-sn-glycerol 3-phosphate -> CoA + 1,2-dioctadecanoyl-sn-glycerol 3-phosphate in the cytosol. stearoyl-1-acylglycerol-3-phosphate O-acyltransferase (EC 2.3.1.51), no gene assigned.
- fa11coa + 1-isoheptadecanoyl-sn-glycerol 3-phosphate -> H+ + CoA + 1,2-diisoheptadecanoyl-sn-glycerol 3-phosphate in the cytosol. isoheptadecanoyl-1-acylglycerol-3-phosphate O-acyltransferase (EC 2.3.1.51), no gene assigned.
- fa12coa + 1-anteisoheptadecanoyl-sn-glycerol 3-phosphate -> H+ + CoA + 1,2-dianteisoheptadecanoyl-sn-glycerol 3-phosphate in the cytosol. anteisoheptadecanoyl-1-acylglycerol-3-phosphate O-acyltransferase (EC 2.3.1.51), no gene assigned.
- fa1coa + 1-isotetradecanoyl-sn-glycerol 3-phosphate -> H+ + CoA + 1,2-diisotetradecanoyl-sn-glycerol 3-phosphate in the cytosol. isotetradecanoyl-1-acylglycerol-3-phosphate O-acyltransferase (EC 2.3.1.51), no gene assigned.
- fa3coa + 1-isopentadecanoyl-sn-glycerol 3-phosphate -> H+ + CoA + 1,2-diisopentadecanoyl-sn-glycerol 3-phosphate in the cytosol. isopentadecanoyl-1-acylglycerol-3-phosphate O-acyltransferase (EC 2.3.1.51), no gene assigned.
- fa4coa + 1-anteisopentadecanoyl-sn-glycerol 3-phosphate -> H+ + CoA + 1,2-dianteisopentadecanoyl-sn-glycerol 3-phosphate in the cytosol. anteisopentadecanoyl-1-acylglycerol-3-phosphate O-acyltransferase (EC 2.3.1.51), no gene assigned.
- fa6coa + 1-isohexadecanoyl-sn-glycerol 3-phosphate -> H+ + CoA + 1,2-diisohexadecanoyl-sn-glycerol 3-phosphate in the cytosol. isohexadecanoyl-1-acylglycerol-3-phosphate O-acyltransferase (EC 2.3.1.51), no gene assigned.